SRR22360839_bin.5 (ParkinsonLab/Chicken_microbiome): peptidoglycan recycling I
Organism: an organism or community that the file does not name
3 reactions and 2 genes.

1. Phosphoenolpyruvate:UDP-N-acetyl-D-glucosamine 1-carboxyvinyl-transferase, EC 2.5.1.7
   Phosphoenolpyruvate + UDP-N-acetylglucosamine → Phosphate + UDP-N-acetylglucosamine enolpyruvate  (cytosol)
   Genes: k141_76193_5497_6735

2. UDP-N-acetylmuramate:NADP+ oxidoreductase, EC 1.3.1.98, 1.1.1.158
   H+ + NADH + UDP-N-acetylglucosamine enolpyruvate → NAD + UDP-MurNAc  (cytosol)
   Genes: k141_86584_6138_6995

3. UDP-N-acetylmuramate:NADP+ oxidoreductase, EC 1.3.1.98, 1.1.1.158
   H+ + NADPH + UDP-N-acetylglucosamine enolpyruvate → NADP + UDP-MurNAc  (cytosol)
   Genes: k141_86584_6138_6995

Genes: k141_76193_5497_6735, k141_86584_6138_6995